# De Novo Triacylglycerol Biosynthesis TG(20:0/20:4(8Z,11Z,14Z,17Z)/24:1(15Z)) (SMP0091553, PW092574)

Organism: Rattus norvegicus
Category: Metabolic

## Description
A triglyceride (TG, triacylglycerol, TAG, or triacylglyceride) is an ester derived from glycerol and three fatty acids. Triglycerides are the main constituents of body fat in humans and other animals, as well as vegetable fat. They are also present in the blood to enable the bidirectional transference of adipose fat and blood glucose from the liver, and are a major component of human skin oils (Wikipedia). De novo biosynthesis of triglycerides is also known as the phosphatidic acid pathway, and it is mainly associated with the liver and adipose tissue. All membrane-localized enzymes are coloured dark green in the image. First, dihydroxyacetone phosphate (or glycerone phosphate) from glycolysis is used by the cytosolic enzyme glycerol-3-phosphate dehydrogenase [NAD(+)] to synthesize sn-glycerol 3-phosphate. Second, the mitochondrial outer membrane enzyme glycerol-3-phosphate acyltransferase esterifies an acyl-group to the sn-1 position of sn-glycerol 3-phosphate to form 1-acyl-sn-glycerol 3-phosphate (lysophosphatidic acid or LPA). The next three steps are localized to the endoplasmic reticulum membrane. The enzyme 1-acyl-sn-glycerol-3-phosphate acyltransferase converts LPA into phosphatidic acid (1,2-diacyl-sn-glycerol 3-phosphate) by esterifying an acyl-group to the sn-2 position of the glycerol backbone. Next, magnesium-dependent phosphatidate phosphatase catalyzes the conversion of phosphatidic acid into diacylglycerol. Last, the enzyme diacylglycerol O-acyltransferase synthesizes triacylglycerol from diacylglycerol and a fatty acyl-CoA.

## Reactions and transport
1. NADH + Dihydroxyacetone phosphate + Hydrogen Ion => NAD + Glycerol 3-phosphate; catalysed by Glycerol-3-phosphate dehydrogenase [NAD(+)], cytoplasmic (Gpd1l)
2. Eicosanoyl-CoA + Glycerol 3-phosphate => Coenzyme A + LPA(20:0/0:0); catalysed by Glycerol-3-phosphate acyltransferase 2, mitochondrial (Gpat2)
3. Transport: LPA(20:0/0:0) [Mitochondrial Outer Membrane] => LPA(20:0/0:0) [Endoplasmic Reticulum Membrane]
4. LPA(20:0/0:0) + Eicosatetraenoyl-CoA => Coenzyme A + PA(20:0/20:4(8Z,11Z,14Z,17Z)); catalysed by 1-acylglycerol-3-phosphate O-acyltransferase 1
5. PA(20:0/20:4(8Z,11Z,14Z,17Z)) + Water => DG(20:0/20:4(8Z,11Z,14Z,17Z)/0:0) + Phosphate; catalysed by Lipin 2
6. Nervonoyl-CoA + DG(20:0/20:4(8Z,11Z,14Z,17Z)/0:0) => Coenzyme A + TG(20:0/20:4(8Z,11Z,14Z,17Z)/24:1(15Z)); catalysed by Diacylglycerol O-acyltransferase (Dgat1)

## Linked pathways
Glycolysis via Dihydroxyacetone phosphate

## Proteins
Glycerol-3-phosphate dehydrogenase [NAD(+)] (Gpd1l, D3ZAP9); Glycerol-3-phosphate acyltransferase 2, mitochondrial (Gpat2, D3ZI76); 1-acylglycerol-3-phosphate O-acyltransferase 1; Lipin 2; Diacylglycerol O-acyltransferase 1 (Dgat1, Q9ERM3)

## Metabolites
Coenzyme A; DG(20:0/20:4(8Z,11Z,14Z,17Z)/0:0); Dihydroxyacetone phosphate; Eicosanoyl-CoA; Eicosatetraenoyl-CoA; Glycerol 3-phosphate; Hydrogen Ion; LPA(20:0/0:0); NAD; NADH; Nervonoyl-CoA; PA(20:0/20:4(8Z,11Z,14Z,17Z)); Phosphate; TG(20:0/20:4(8Z,11Z,14Z,17Z)/24:1(15Z)); Water